Threonine and Lysine Metabolism in Pseudomonas putida KT2440
Subsystem of m9-EX_glc_e7.44-osmotic_stress_7minContext_Model (extrevaro/e-merlin), a genome-scale metabolic model of Pseudomonas putida KT2440. It holds 11 reactions and 15 genes.
The model file names no subsystems; reactions are grouped by the subsystem or pathway that their identifiers have in BiGG, VMH, KEGG or MetaCyc, so a group may be only a fragment of its pathway.

1. Aspartate kinase (ASPK), EC 2.7.2.4
   ATP C10H12N5O13P3 + L-Aspartate <=> 4-Phospho-L-aspartate + ADP C10H12N5O10P2  (cytosol)
   Genes: PP_4473

2. Aspartate-semialdehyde dehydrogenase (ASAD), EC 1.2.1.11
   L-Aspartate 4-semialdehyde + Nicotinamide adenine dinucleotide phosphate + Phosphate <=> 4-Phospho-L-aspartate + H+ + Nicotinamide adenine dinucleotide phosphate - reduced  (cytosol)
   Genes: PP_1989

3. Homoserine dehydrogenase (NADPH) (HSDy), EC 1.1.1.3
   L-Homoserine + Nicotinamide adenine dinucleotide phosphate <=> L-Aspartate 4-semialdehyde + H+ + Nicotinamide adenine dinucleotide phosphate - reduced  (cytosol)
   Genes: PP_0664 or PP_1470

4. Dihydrodipicolinate synthase (DHDPS)
   L-Aspartate 4-semialdehyde + Pyruvate => 2,3-Dihydrodipicolinate + H+ + 2 H2O  (cytosol)
   Genes: PP_1237

5. Dihydrodipicolinate reductase (NADPH) (DHDPRy), EC 1.3.1.26
   2,3-Dihydrodipicolinate + H+ + Nicotinamide adenine dinucleotide phosphate - reduced => Nicotinamide adenine dinucleotide phosphate + 2,3,4,5-Tetrahydrodipicolinate  (cytosol)
   Genes: PP_4725

6. Tetrahydrodipicolinate succinylase (THDPS), EC 2.3.1.117
   H2O + Succinyl-CoA + 2,3,4,5-Tetrahydrodipicolinate => Coenzyme A + N-Succinyl-2-L-amino-6-oxoheptanedioate  (cytosol)
   Genes: PP_1530

7. Succinyldiaminopimelate transaminase (SDPTA), EC 2.6.1.17
   2-Oxoglutarate + N-Succinyl-LL-2,6-diaminoheptanedioate <=> L-Glutamate + N-Succinyl-2-L-amino-6-oxoheptanedioate  (cytosol)
   Genes: PP_1588 or PP_4481

8. Succinyl-diaminopimelate desuccinylase (SDPDS), EC 3.5.1.18
   H2O + N-Succinyl-LL-2,6-diaminoheptanedioate => LL-2,6-Diaminoheptanedioate + Succinate  (cytosol)
   Genes: PP_1525

9. Diaminopimelate epimerase (DAPE), EC 5.1.1.7
   LL-2,6-Diaminoheptanedioate <=> Meso-2,6-Diaminoheptanedioate  (cytosol)
   Genes: PP_3790 or PP_5228

10. Diaminopimelate decarboxylase (DAPDC), EC 4.1.1.20
   Meso-2,6-Diaminoheptanedioate + H+ => CO2 + L-Lysine  (cytosol)
   Genes: PP_2077 or PP_5227

11. Threonine aldolase (THRA), EC 4.1.2.48, 4.1.2.5
   L-Threonine <=> Acetaldehyde + Glycine  (cytosol)
   Genes: PP_0321

Genes: PP_1989, PP_4473, PP_4725, PP_1237, PP_0664, PP_1470, PP_1525, PP_1588, PP_4481, PP_1530, PP_0321, PP_2077, PP_5227, PP_3790, PP_5228